Pathway: Degradation of aromatic compounds - Leisingera aquaemixtae
KEGG pathway laqu01220
Organism: Leisingera aquaemixtae (Prokaryotes > Bacteria > Alphaproteobacteria > Leisingera)
The steps and any description are KEGG's general ones. This genome's genes are matched to them by orthology.
Class: Pathway map

[Reactions]
Catechol => 2-Hydroxymuconate semialdehyde. Catechol + Oxygen <=> 2-Hydroxymuconate semialdehyde (R00816, EC 1.13.11.2). Catalysed by catechol 2,3-dioxygenase: R2C4_13445.
2-Hydroxymuconate <=> gamma-Oxalocrotonate (R03966, EC 5.3.2.6). Catalysed by 4-oxalocrotonate tautomerase: R2C4_00145, R2C4_02965.
2-Hydroxy-2,4-pentadienoate => 4-Hydroxy-2-oxopentanoate. 2-Hydroxy-2,4-pentadienoate + H2O <=> 4-Hydroxy-2-oxopentanoate (R02601, EC 4.2.1.80). Catalysed by 2-keto-4-pentenoate hydratase: R2C4_19315.
4-Methylcatechol => 2-Hydroxy-5-methyl-cis,cis-muconic semialdehyde. 4-Methylcatechol + Oxygen <=> 2-Hydroxy-5-methyl-cis,cis-muconic semialdehyde (R05295, EC 1.13.11.2). Catalysed by catechol 2,3-dioxygenase: R2C4_13445.
2-Hydroxy-5-methyl-cis,cis-muconate <=> 2-Oxo-5-methyl-cis-muconate (R05389, EC 5.3.2.6). Catalysed by 4-oxalocrotonate tautomerase: R2C4_00145, R2C4_02965.
trans-Cinnamate => cis-3-(3-Carboxyethenyl)-3,5-cyclohexadiene-1,2-diol. trans-Cinnamate + Oxygen + NADH + H+ <=> cis-3-(3-Carboxyethenyl)-3,5-cyclohexadiene-1,2-diol + NAD+ (R06783, EC 1.14.12.19). Catalysed by 3-phenylpropionate/trans-cinnamate dioxygenase ferredoxin reductase component: R2C4_15210.
trans-3-Hydroxycinnamate => trans-2,3-Dihydroxycinnamate. trans-3-Hydroxycinnamate + Oxygen + NADH + H+ <=> trans-2,3-Dihydroxycinnamate + H2O + NAD+ (R06787, EC 1.14.13.127). Catalysed by 3-(3-hydroxy-phenyl)propionate hydroxylase: R2C4_16655.
2-Hydroxy-5-carboxymethylmuconate semialdehyde => 5-Carboxymethyl-2-hydroxymuconate. 2-Hydroxy-5-carboxymethylmuconate semialdehyde + NAD+ + H2O <=> 5-Carboxymethyl-2-hydroxymuconate + NADH + H+ (R04418, EC 1.2.1.60). Catalysed by 5-carboxymethyl-2-hydroxymuconic-semialdehyde dehydrogenase: hpaE (R2C4_19620).
5-Carboxymethyl-2-hydroxymuconate <=> 5-Carboxy-2-oxohept-3-enedioate (R04379, EC 5.3.3.10). Catalysed by 5-carboxymethyl-2-hydroxymuconate isomerase: R2C4_19625.
2-Oxo-2,3-dihydrofuran-5-acetate => 3-Oxoadipate. 2-Oxo-2,3-dihydrofuran-5-acetate + H2O <=> 3-Oxoadipate (R02991, EC 3.1.1.24). Catalysed by 3-oxoadipate enol-lactonase: pcaD (R2C4_14705).
3,4-Dihydroxybenzoate => 3-Carboxy-cis,cis-muconate. 3,4-Dihydroxybenzoate + Oxygen <=> 3-Carboxy-cis,cis-muconate (R01631, EC 1.13.11.3). Catalysed by protocatechuate 3,4-dioxygenase, alpha subunit: pcaG (R2C4_03720); protocatechuate 3,4-dioxygenase, beta subunit: pcaH (R2C4_03725).
3-Carboxy-cis,cis-muconate => 2-Carboxy-2,5-dihydro-5-oxofuran-2-acetate. 2-Carboxy-2,5-dihydro-5-oxofuran-2-acetate <=> 3-Carboxy-cis,cis-muconate (R03307, EC 5.5.1.2). Catalysed by 3-carboxy-cis,cis-muconate cycloisomerase: R2C4_14715.
2-Carboxy-2,5-dihydro-5-oxofuran-2-acetate => 2-Oxo-2,3-dihydrofuran-5-acetate. 2-Carboxy-2,5-dihydro-5-oxofuran-2-acetate <=> 2-Oxo-2,3-dihydrofuran-5-acetate + CO2 (R03470, EC 4.1.1.44). Catalysed by 4-carboxymuconolactone decarboxylase: pcaC (R2C4_03730), R2C4_06290, R2C4_13210.
4-Hydroxybenzoate => 3,4-Dihydroxybenzoate. 4-Hydroxybenzoate + Oxygen + NADPH + H+ <=> 3,4-Dihydroxybenzoate + NADP+ + H2O (R01298, EC 1.14.13.2). Catalysed by p-hydroxybenzoate 3-monooxygenase: pobA (R2C4_14110).
2,3-Dihydroxytoluene => 2-Hydroxy-6-keto-2,4-heptadienoate. 2,3-Dihydroxytoluene + Oxygen <=> 2-Hydroxy-6-keto-2,4-heptadienoate (R04089, EC 1.13.11.2). Catalysed by catechol 2,3-dioxygenase: R2C4_13445.
epsilon-Caprolactone => 6-Hydroxyhexanoic acid. epsilon-Caprolactone + H2O <=> 6-Hydroxyhexanoic acid (R03751, EC 3.1.1.83). Catalysed by epsilon-lactone hydrolase: R2C4_02585.
3-Vinylcatechol => 2-Hydroxy-6-oxoocta-2,4,7-trienoate. 3-Vinylcatechol + Oxygen <=> 2-Hydroxy-6-oxoocta-2,4,7-trienoate (R05404, EC 1.13.11.2). Catalysed by catechol 2,3-dioxygenase: R2C4_13445.
(4R,7R)-4-Isopropenyl-7-methyl-2-oxo-oxepanone => (3R)-6-Hydroxy-3-isopropenyl-heptanoate. (4R,7R)-4-Isopropenyl-7-methyl-2-oxo-oxepanone + H2O <=> (3R)-6-Hydroxy-3-isopropenyl-heptanoate (R06390, EC 3.1.1.83). Catalysed by epsilon-lactone hydrolase: R2C4_02585.
3-(3-Hydroxyphenyl)propanoic acid => 3-(2,3-Dihydroxyphenyl)propanoate. 3-(3-Hydroxyphenyl)propanoic acid + Oxygen + NADH + H+ <=> 3-(2,3-Dihydroxyphenyl)propanoate + H2O + NAD+ (R06786, EC 1.14.13.127). Catalysed by 3-(3-hydroxy-phenyl)propionate hydroxylase: R2C4_16655.
Phenylpropanoate => cis-3-(Carboxy-ethyl)-3,5-cyclo-hexadiene-1,2-diol. Phenylpropanoate + Oxygen + NADH + H+ <=> cis-3-(Carboxy-ethyl)-3,5-cyclo-hexadiene-1,2-diol + NAD+ (R06782, EC 1.14.12.19). Catalysed by 3-phenylpropionate/trans-cinnamate dioxygenase ferredoxin reductase component: R2C4_15210.
1-Hydroxymethylnaphthalene => 1-Naphthaldehyde. 1-Hydroxymethylnaphthalene + NAD+ <=> 1-Naphthaldehyde + NADH + H+ (R06917, EC 1.1.1.1). Catalysed by S-(hydroxymethyl)glutathione dehydrogenase / alcohol dehydrogenase: R2C4_03700; alcohol dehydrogenase, propanol-preferring: R2C4_01625.
(2-Naphthyl)methanol => 2-Naphthaldehyde. (2-Naphthyl)methanol + NAD+ <=> 2-Naphthaldehyde + NADH + H+ (R06927, EC 1.1.1.1). Catalysed by S-(hydroxymethyl)glutathione dehydrogenase / alcohol dehydrogenase: R2C4_03700; alcohol dehydrogenase, propanol-preferring: R2C4_01625.
